ArabidopsisCoreModel (emilpaulitz/PCM): Strigol biosynthesis
Organism: an organism or community that the file does not name
4 reactions and 2 genes.

1. R13560, EC 1.14.-.-
   3 O2 + 2 Carlactone <=> 2 H2O + 2 (11R)-Carlactonoic acid  (chloroplast)
   Genes: At2g26170
   Note: Modified to account for stoichiometry; Mechanism unknown

2. R13563
   O2 + 2 (11R)-Carlactonoic acid <=> 2 H2O + 2 5-Deoxystrigol  (chloroplast)
   Genes: At1g03055
   Note: Modified to account for stoichiometry; Mechanism unknown

3. R08990, EC 1.14.13.-
   O2 + 2 5-Deoxystrigol <=> 2 Strigol  (chloroplast)
   Genes: At1g03055
   Note: Modified to account for stoichiometry; Mechanism unknown

4. Strigol transporter (Tr_strigol)
   Strigol [chloroplast] => Strigol [cytosol]